Cofactor and Prosthetic Group Biosynthesis in Bacillus subtilis subsp. subtilis str. 168
Subsystem of mxh2_transposed_filled_constrained (YahyaFarooqi/AntiGEM), a genome-scale metabolic model of Bacillus subtilis subsp. subtilis str. 168. It holds 24 reactions and 24 genes.
The model file names no subsystems; reactions are grouped by the subsystem or pathway that their identifiers have in BiGG, VMH, KEGG or MetaCyc, so a group may be only a fragment of its pathway.

- Chorismate + L-Glutamine <-> 4-amino-4-deoxychorismate + L-Glutamate in the cytosol. 4-amino-4-deoxychorismate synthase (EC 2.6.1.85), encoded by pabB [BSU00740] and pabA [BSU00750].
- 4-amino-4-deoxychorismate <-> 4-Aminobenzoate + H+ + Pyruvate in the cytosol. 4-aminobenzoate synthase (EC 4.1.3.38), encoded by pabC [BSU00760].
- ATP + Dihydropteroate + L-Glutamate <-> ADP + 7,8-Dihydrofolate + H+ + Phosphate in the cytosol. Dihydrofolate synthase (EC 6.3.2.12, 6.3.2.17), encoded by folC [BSU28080].
- NADP+ + 5,6,7,8-Tetrahydrofolate -> 7,8-Dihydrofolate + H+ + NADPH in the cytosol. Dihydrofolate reductase (EC 1.5.1.3), encoded by dfrA [BSU21810].
- Farnesyl diphosphate + Diphosphate -> Geranyl diphosphate + Isopentenyl diphosphate in the cytosol. Geranyltranstransferase (EC 2.5.1.10), encoded by ispA [BSU24280].
- Geranyl diphosphate + Diphosphate -> Dimethylallyl diphosphate + Isopentenyl diphosphate in the cytosol. Dimethylallyltranstransferase (EC 2.5.1.1), encoded by ispA [BSU24280].
- Dimethylallyl diphosphate + H2O + NAD+ -> 1-hydroxy-2-methyl-2-(E)-butenyl 4-diphosphate + H+ + NADH in the cytosol. 1-hydroxy-2-methyl-2-(E)-butenyl 4-diphosphate reductase (dmpp) (EC 1.17.1.2), encoded by ispH [BSU25160].
- 1-hydroxy-2-methyl-2-(E)-butenyl 4-diphosphate + H2O + NAD+ -> 2-C-methyl-D-erythritol 2,4-cyclodiphosphate + NADH in the cytosol. 2C-methyl-D-erythritol 2,4 cyclodiphosphate dehydratase, encoded by ispG [BSU25070].
- 2-C-methyl-D-erythritol 2,4-cyclodiphosphate + CMP -> 2-phospho-4-(cytidine 5'-diphospho)-2-C-methyl-D-erythritol in the cytosol. 2-C-methyl-D-erythritol 2,4-cyclodiphosphate synthase (EC 4.6.1.12), encoded by ispF [BSU00910].
- 2-phospho-4-(cytidine 5'-diphospho)-2-C-methyl-D-erythritol + ADP + H+ -> 4-(cytidine 5'-diphospho)-2-C-methyl-D-erythritol + ATP in the cytosol. 4-(cytidine 5'-diphospho)-2-C-methyl-D-erythritol kinase (EC 2.7.1.148), encoded by ispE [BSU00460].
- 4-(cytidine 5'-diphospho)-2-C-methyl-D-erythritol + Diphosphate -> 2-C-methyl-D-erythritol 4-phosphate + CTP + H+ in the cytosol. 2-C-methyl-D-erythritol 4-phosphate cytidylyltransferase (EC 2.7.7.60), encoded by ispD [BSU00900].
- 2-C-methyl-D-erythritol 4-phosphate + NADP+ -> 1-deoxy-D-xylulose 5-phosphate + H+ + NADPH in the cytosol. 1-deoxy-D-xylulose reductoisomerase (EC 1.1.1.267), encoded by dxr [BSU16550].
- CO2 + 1-deoxy-D-xylulose 5-phosphate -> Glyceraldehyde 3-phosphate + H+ + Pyruvate in the cytosol. 1-deoxy-D-xylulose 5-phosphate synthase (EC 2.2.1.7), encoded by dxs [BSU24270].
- H2O + Isopentenyl diphosphate + NAD+ -> 1-hydroxy-2-methyl-2-(E)-butenyl 4-diphosphate + H+ + NADH in the cytosol. 1-hydroxy-2-methyl-2-(E)-butenyl 4-diphosphate reductase (ipdp) (EC 1.17.1.2), encoded by ispH [BSU25160].
- GTP + H2O <-> 2-Amino-4-hydroxy-6-(erythro-1,2,3-trihydroxypropyl)dihydropteridine triphosphate + Formate + H+ in the cytosol. GTP cyclohydrolase I (EC 3.5.4.16), encoded by folEA [BSU22780].
- ADP + H+ + NADP+ -> ATP + NAD+ in the cytosol. NAD kinase (EC 2.7.1.23), encoded by ppnKA [BSU11610].
- AMP + H+ + NAD+ + Diphosphate -> ATP + Deamino-NAD+ + Ammonium in the cytosol. NAD synthase (nh3) (EC 6.3.5.1, 6.3.1.5), encoded by nadE [BSU03130].
- CO2 + Nicotinate D-ribonucleotide + Diphosphate -> 2 H+ + 5-Phospho-alpha-D-ribose 1-diphosphate + Quinolinate in the cytosol. Nicotinate-nucleotide diphosphorylase (carboxylating) (EC 2.4.2.19), encoded by nadC [BSU27860].
- 2 H2O + Phosphate + Quinolinate -> Dihydroxyacetone phosphate + Iminoaspartate in the cytosol. Quinolinate synthase (EC 2.5.1.72), encoded by nadA [BSU27850].
- Hydrogen peroxide + H+ + Iminoaspartate -> L-Aspartate + O2 in the cytosol. L-aspartate oxidase (EC 1.4.3.16), encoded by nadB [BSU27870].
- CoA + 1,4-Dihydroxy-2-naphthoate -> O-Succinylbenzoyl-CoA in the cytosol. Naphthoate synthase (EC 4.1.3.36), encoded by menB [BSU30800].
- AMP + Diphosphate + O-Succinylbenzoyl-CoA -> ATP + CoA + O-Succinylbenzoate in the cytosol. O-succinylbenzoate-CoA ligase (EC 6.2.1.26), encoded by menE [BSU30790].
- H2O + O-Succinylbenzoate -> 2-Succinyl-6-hydroxy-2,4-cyclohexadiene-1-carboxylate in the cytosol. O-succinylbenzoate-CoA synthase (EC 4.2.1.113), encoded by menC [BSU30780].
- Chorismate -> Isochorismate in the cytosol. Isochorismate synthase (EC 5.4.4.2), encoded by menF [BSU30830] or dhbC [BSU31990]. Closed in the default model.